Skeletal Muscle ['T1(81414)'] (ACabbia/tissueModels-distance): Fatty acid synthesis
Organism: an organism or community that the file does not name
11 reactions and 10 genes.
The model file names no subsystems; reactions are grouped by the subsystem or pathway that their identifiers have in BiGG, VMH, KEGG or MetaCyc, so a group may be only a fragment of its pathway.

1. RE0344 (RE0344M), EC 3.1.2.2
   H2O + stearoyl-CoA(4-) ⇌ coenzyme A(4-) + H+ + stearate  (mitochondrion)
   Genes: HGNC:18431 or HGNC:24157

2. RE0577 (RE0577M)
   icosanoyl-CoA + H2O ⇌ arachidate + coenzyme A(4-) + H+  (mitochondrion)
   Genes: HGNC:18431 or HGNC:24157

3. RE0578 (RE0578M)
   behenoyl-CoA(4-) + H2O ⇌ coenzyme A(4-) + behenate + H+  (mitochondrion)
   Genes: HGNC:18431 or HGNC:24157

4. RE0579 (RE0579M)
   H2O + tetracosanoyl-CoA(4-) ⇌ coenzyme A(4-) + H+ + lignocerate  (mitochondrion)
   Genes: HGNC:18431 or HGNC:24157

5. RE0578 (RE0578C)
   behenoyl-CoA(4-) + H2O ⇌ coenzyme A(4-) + behenate + H+  (cytoplasm)
   Genes: HGNC:33128 or HGNC:33159 or HGNC:932

6. fatty-acid--CoA ligase (myristate, n-C14:0) (FACOAL140i)
   ATP(4-) + coenzyme A(4-) + myristate → AMP(2-) + diphosphate(3-) + myristoyl-CoA(4-)  (cytoplasm)
   Genes: HGNC:3570

7. fatty-acid--CoA ligase (palmitate, n-C16:0) (FACOAL160i)
   ATP(4-) + coenzyme A(4-) + palmitate → AMP(2-) + palmitoyl-CoA(4-) + diphosphate(3-)  (cytoplasm)
   Genes: HGNC:3571 or HGNC:3569 or HGNC:3570 or HGNC:3570 or HGNC:16496 or HGNC:16496

8. fatty-acid--CoA ligase (stearate, n-C18:0) (FACOAL180i)
   ATP(4-) + coenzyme A(4-) + stearate → AMP(2-) + diphosphate(3-) + stearoyl-CoA(4-)  (cytoplasm)
   Genes: HGNC:3571 or HGNC:3569 or HGNC:3570 or HGNC:3570 or HGNC:16496 or HGNC:16496

9. C181 fatty acid activation (FACOAL181i)
   ATP(4-) + coenzyme A(4-) + oleate → AMP(2-) + oleoyl-CoA(4-) + diphosphate(3-)  (cytoplasm)
   Genes: HGNC:24174 or HGNC:3569 or HGNC:3570 or HGNC:3571

10. RE0579 (RE0579C)
   H2O + tetracosanoyl-CoA(4-) ⇌ coenzyme A(4-) + H+ + lignocerate  (cytoplasm)
   Genes: HGNC:33128 or HGNC:33159 or HGNC:932

11. RE3237 (RE3237C)
   H2O + (15Z)-tetracosenoyl-CoA(4-) ⇌ coenzyme A(4-) + H+ + (15Z)-tetracosenoate  (cytoplasm)

Genes: HGNC:3570, HGNC:3571, HGNC:3569, HGNC:16496, HGNC:24174, HGNC:18431, HGNC:24157, HGNC:33128, HGNC:33159, HGNC:932